One subsystem of blankName (saracardoso/Metabolic_Models), a genome-scale metabolic model of Homo sapiens: 37 reactions and 46 genes.

- 2-oxoadipate + CoA + NAD+ → CO2 + glutaryl-CoA + NADH in the mitochondria. MAR04239 (EC 1.2.4.2), encoded by DLD and OGDH and DLST. PMID 10676873.
- FAD + glutaryl-CoA → FADH2 + Trans-Delta-2-Glutaryl Coenzyme A in the mitochondria. Acyl Coenzyme A Dehydrogenase for Glutaryl Coenzyme A, Forming Trans-Delta-2-Glutaryl Coenzyme A, no gene assigned. PMID 16573641, 18348873, 16111821.
- H2O + Trans-Delta-2-Glutaryl Coenzyme A → 3-Hydroxy-Glutaryl Coenzyme A in the mitochondria. Acyl Coenzyme A Dehydrogenase for Glutaryl Coenzyme A, Forming 3-Hydroxy-Glutaryl Coenzyme A, no gene assigned. PMID 16573641, 18348873, 16111821.
- H2O + 3-Hydroxy-Glutaryl Coenzyme A → CoA + H+ + 3-Hydroxy-Glutarate in the mitochondria. Formation of 3-Hydroxy-Glutarate, no gene assigned. PMID 16573641, 18348873, 16111821.
- FAD + glutaryl-CoA → FADH2 + Glutaconyl Coenzyme A in the mitochondria. Formation of Glutaconyl Coenzyme A, no gene assigned. PMID 16573641, 18348873, 16111821, 15922108. Closed in the default model.
- H2O + Glutaconyl Coenzyme A → CoA + H+ + Glutaconate in the mitochondria. Formation of Glutaconic Acid, no gene assigned. PMID 16573641, 18348873, 16111821, 15922108. Closed in the default model.
- 2-oxoadipate + glutamate → AKG + L-2-aminoadipate in the cytosol. MAR04596 (EC 2.6.1.39), encoded by AADAT. PMID 8087205. Closed in the default model.
- AKG + N6,N6,N6-trimethyl-L-lysine + O2 → 3-hydroxy-N6,N6,N6-trimethyl-L-lysine + CO2 + succinate in the cytosol. MAR06979 (EC 1.14.11.8), encoded by TMLHE.
- 3-hydroxy-N6,N6,N6-trimethyl-L-lysine + H+ → 4-trimethylammoniobutanal + glycine in the cytosol. MAR06980 (EC 2.1.2.1), encoded by SHMT2.
- 4-trimethylammoniobutanal + H2O + NAD+ → gamma-butyrobetaine + 2 H+ + NADH in the cytosol. MAR06981 (EC 1.2.1.47), encoded by ALDH9A1.
- AKG + gamma-butyrobetaine + O2 → CO2 + L-carnitine + succinate in the cytosol. MAR06982 (EC 1.4.11.1), encoded by BBOX1. Closed in the default model.
- 2-oxoadipate + H+ + lipoamide → CO2 + S-glutaryldihydrolipoamide in the mitochondria. MAR04599 (EC 1.2.4.2), encoded by OGDH or DHTKD1 or OGDHL. PMID 10676873.
- CoA + S-glutaryldihydrolipoamide → dihydrolipoamide + glutaryl-CoA in the mitochondria. MAR06415 (EC 2.3.1.61), encoded by DLST. PMID 9620315.
- 1-piperideine-6-carboxylate + H+ + H2O ⇌ 2-aminoadipate 6-semialdehyde in the cytosol. MAR04740 (EC 1.14.17.1), no gene assigned. PMID 3443096, 3443096, 7759508, 7759508, 9763470, 3443096, 7759508, 3443096, 9763470, 7759508, 3443096, 9763470, 7759508, 9763470, 3443096, 9763470, 7759508, 3443096, 3443096, 9763470, 7759508, 9763470, 7759508, 3443096, 9763470, 7759508, 3443096, 9763470, 7759508, 9763470.
- 2-aminoadipate 6-semialdehyde + H2O + NAD+ → 2 H+ + L-2-aminoadipate + NADH in the cytosol. MAR04737 (EC 1.2.1.31), encoded by ALDH7A1. PMID 2160277.
- H2O + lysine + O2 → 6-amino-2-oxohexanoate + H+ + H2O2 + NH3 in the peroxisome. MAR08017, no gene assigned. Closed in the default model.
- 6-amino-2-oxohexanoate → delta1-piperideine-2-carboxylate + H2O in the peroxisome. MAR08018, no gene assigned. Closed in the default model.
- delta1-piperideine-2-carboxylate + H+ + NADH → L-pipecolate + NAD+ in the peroxisome. MAR08019, no gene assigned. Closed in the default model.
- L-pipecolate + O2 → 1-piperideine-6-carboxylate + H+ + H2O2 in the peroxisome. MAR08021 (EC 1.5.3.1, 1.5.3.7), encoded by PIPOX.
- [protein]-L-lysine + SAM → H+ + histone-N6-methyl-L-lysine + SAH in the nucleus. MAR08025 (EC 2.1.1.43), encoded by (KMT2C and KMT2B) or (KMT2C and KMT2D) or KMT2E or SETD1A or SUV39H1 or DOT1L or EZH2 or EZH1 or NSD2 or KMT5B or ASH1L or KMT2A or KMT5C or SETDB2 or SETD1B or SETDB1 or SETD7 or NSD3 or SUV39H2 or NSD1 or SETMAR or EHMT1 or SETD2 or KMT5A or EHMT2.
- histone-N6-methyl-L-lysine + SAM → [protein]-N6,N6-dimethyl-L-lysine + H+ + SAH in the nucleus. MAR08026 (EC 2.1.1.43), encoded by (KMT2C and KMT2B) or (KMT2C and KMT2D) or KMT2E or SETD1A or SUV39H1 or DOT1L or EZH2 or EZH1 or NSD2 or KMT5B or ASH1L or KMT2A or KMT5C or SETDB2 or SETD1B or SETDB1 or SETD7 or NSD3 or SUV39H2 or NSD1 or SETMAR or EHMT1 or SETD2 or KMT5A or EHMT2.
- [protein]-N6,N6-dimethyl-L-lysine + SAM → [protein]-N6,N6,N6-trimethyl-L-lysine + H+ + SAH in the nucleus. MAR08027 (EC 2.1.1.43), encoded by (KMT2C and KMT2B) or (KMT2C and KMT2D) or KMT2E or SETD1A or SUV39H1 or DOT1L or EZH2 or EZH1 or NSD2 or KMT5B or ASH1L or KMT2A or KMT5C or SETDB2 or SETD1B or SETDB1 or SETD7 or NSD3 or SUV39H2 or NSD1 or SETMAR or EHMT1 or SETD2 or KMT5A or EHMT2.
- [protein]-N6,N6,N6-trimethyl-L-lysine + H2O → H+ + N6,N6,N6-trimethyl-L-lysine + [protein] in the endoplasmic reticulum. MAR08029 (EC 3.4.21.89, 3.4.-.-), encoded by SPCS1 and SPCS2 and SPCS3 and SEC11A and SEC11C.
- 2-oxoadipate + H+ + NADH → NAD+ + 2-Hydroxyadipic Acid in the cytosol. Hydroxylation of 2-Oxoadipate (EC 1.1.1.172), no gene assigned. PMID 21962087. Closed in the default model.
- H2O + Acetyl-L-Lysine → acetate + lysine in the cytosol. Hydrolysis of Acetyl-Lysine (EC 3.5.1.17), no gene assigned. PMID 21962087. Closed in the default model.
- [protein] + lysine → [protein]-L-lysine + H2O in the cytosol. MAR06974, no gene assigned. Closed in the default model.
- [protein]-L-lysine + SAM → [protein]-N6-methyl-L-lysine + H+ + SAH in the cytosol. MAR06975 (EC 2.1.1.43), encoded by (KMT2C and KMT2B) or (KMT2C and KMT2D) or KMT2E or SETD1A or SUV39H1 or DOT1L or NSD2 or KMT5B or ASH1L or KMT2A or KMT5C or SETDB2 or SETD1B or SETDB1 or SETD7 or NSD3 or SUV39H2 or NSD1 or SETMAR or EHMT1 or SETD2 or KMT5A or SMYD3 or EHMT2.
- [protein]-N6-methyl-L-lysine + SAM → [protein]-N6,N6-dimethyl-L-lysine + H+ + SAH in the cytosol. MAR06976 (EC 2.1.1.43), encoded by (KMT2C and KMT2B) or (KMT2C and KMT2D) or KMT2E or SETD1A or SUV39H1 or DOT1L or NSD2 or KMT5B or ASH1L or KMT2A or KMT5C or SETDB2 or SETD1B or SETDB1 or SETD7 or NSD3 or SUV39H2 or NSD1 or SETMAR or EHMT1 or SETD2 or KMT5A or SMYD3 or EHMT2.
- [protein]-N6,N6-dimethyl-L-lysine + SAM → [protein]-N6,N6,N6-trimethyl-L-lysine + H+ + SAH in the cytosol. MAR06977 (EC 2.1.1.43), encoded by (KMT2C and KMT2B) or (KMT2C and KMT2D) or KMT2E or SETD1A or SUV39H1 or DOT1L or NSD2 or KMT5B or ASH1L or KMT2A or KMT5C or SETDB2 or SETD1B or SETDB1 or SETD7 or NSD3 or SUV39H2 or NSD1 or SETMAR or EHMT1 or SETD2 or KMT5A or SMYD3 or EHMT2.
- [protein]-N6,N6,N6-trimethyl-L-lysine + H2O → [protein] + H+ + N6,N6,N6-trimethyl-L-lysine in the cytosol. MAR06978 (EC 3.4.21.89, 3.4.-.-), encoded by SPCS1 and SPCS2 and SPCS3 and SEC11A and SEC11C.
- carbamoyl-phosphate + lysine ⇌ H+ + Pi + Homocitrulline in the cytosol. Formation of Homocitrulline (EC 2.1.3.8), no gene assigned. PMID 21962087.
- acetyl-CoA + lysine → CoA + H+ + Acetyl-L-Lysine in the mitochondria. Acetylation of Lysine, no gene assigned. PMID 21962087. Closed in the default model.
- AKG + H+ + lysine + NADPH → H2O + NADP+ + saccharopine in the mitochondria. MAR04288 (EC 1.5.1.8), encoded by AASS.
- H2O + NAD+ + saccharopine → 2-aminoadipate 6-semialdehyde + glutamate + H+ + NADH in the mitochondria. MAR04667 (EC 1.5.1.9), encoded by AASS or SCCPDH. PMID 235294, 4774398.
- 2-aminoadipate 6-semialdehyde + H2O + NAD+ → 2 H+ + L-2-aminoadipate + NADH in the mitochondria. MAR04739 (EC 1.2.1.31), encoded by ALDH7A1.
- 2-oxoadipate + glutamate ⇌ AKG + L-2-aminoadipate in the mitochondria. MAR04597 (EC 2.6.1.39), encoded by AADAT. PMID 8087205.
- H2O + NADP+ + saccharopine → 2-aminoadipate 6-semialdehyde + glutamate + H+ + NADPH in the mitochondria. MAR04668 (EC 1.5.1.10), encoded by AASS. PMID 2117549.

Genes: DLD, OGDH, DLST, AASS, AADAT, DHTKD1, OGDHL, SCCPDH, ALDH7A1, KMT2C, KMT2B, KMT2D, KMT2E, SETD1A, SUV39H1, DOT1L, NSD2, KMT5B, ASH1L, KMT2A, KMT5C, SETDB2, SETD1B, SETDB1, SETD7, NSD3, SUV39H2, NSD1, SETMAR, EHMT1, SETD2, KMT5A, SMYD3, EHMT2, SPCS1, SPCS2, SPCS3, SEC11A, SEC11C, TMLHE, SHMT2, ALDH9A1, BBOX1, PIPOX, EZH2, EZH1

Subsystem: Lysine metabolism